A KEGG organism pathway
Organism: Enterobacter sp. AN-K1 (Prokaryotes > Bacteria > Enterobacteria > Enterobacter)
Projected from a reference pathway through KEGG orthologs, so not all of it need apply to this organism.

Interactions and regulation (reference wiring, genes placed by orthology)
* Key: -> activation, -| inhibition, => induced expression, =| repressed expression, --- binding, -+- dissociation, ..> indirect effect, -/- lost interaction, ... state change.
* C18G peptide -> phoQ
* phoQ -> phoP
* phoP => pagP
* pmrB -> pmrA
* pmrA => eptA
* sapA --- sapB
* sapD --- sapB
* sapF --- sapC
* nlpE -> cpxA
* cpxA -> cpxR
* cpxR => amiA/amiC/amiB; degP; dsbA; ppiA; marA
* marA => acrA/LOC22_11050 [acrA]/LOC22_16360 [acrA]; acrB/LOC22_11045 [acrB]/LOC22_16365 [acrB]; tolC
* acrA/LOC22_11050 [acrA]/LOC22_16360 [acrA] --- acrB/LOC22_11045 [acrB]/LOC22_16365 [acrB]
* the complex of acrA/LOC22_11050 [acrA]/LOC22_16360 [acrA] + acrB/LOC22_11045 [acrB]/LOC22_16365 [acrB] --- tolC
* lpxA -> KDO2-lipid A

Genes
* lpxA (LOC22_14940): acyl-ACP--UDP-N-acetylglucosamine O-acyltransferase [K00677; EC 2.3.1.129]
* amiA (LOC22_04000): N-acetylmuramoyl-L-alanine amidase AmiA [K01448; EC 3.5.1.28]
* amiC (LOC22_06235): N-acetylmuramoyl-L-alanine amidase AmiC [K01448; EC 3.5.1.28]
* amiB (LOC22_12905): N-acetylmuramoyl-L-alanine amidase AmiB [K01448; EC 3.5.1.28]
* LOC22_11050: efflux RND transporter periplasmic adaptor subunit [K03585]
* acrA (LOC22_15990): multidrug efflux RND transporter periplasmic adaptor subunit AcrA [K03585]
* LOC22_16360: efflux RND transporter periplasmic adaptor subunit [K03585]
* dsbA (LOC22_10500): thiol:disulfide interchange protein DsbA [K03673; EC 1.8.4.15]
* eptA (LOC22_20000): phosphoethanolamine transferase EptA [K03760; EC 2.7.8.43]
* ppiA (LOC22_08895): peptidylprolyl isomerase A [K03767; EC 5.2.1.8]
* degP (LOC22_14850): serine endoprotease DegP [K04771; EC 3.4.21.107]
* nlpE (LOC22_15000): copper homeostasis protein (lipoprotein) [K06079]
* phoQ (LOC22_19155): two-component system sensor histidine kinase PhoQ [K07637; EC 2.7.13.3]
* cpxA (LOC22_10215): envelope stress sensor histidine kinase CpxA [K07640; EC 2.7.13.3]
* pmrB (LOC22_08010): two-component system sensor histidine kinase PmrB [K07643; EC 2.7.13.3]
* phoP (LOC22_19160): two-component system, OmpR family, response regulator PhoP [K07660]
* cpxR (LOC22_10210): two-component system, OmpR family, response regulator CpxR [K07662]
* pmrA (LOC22_08005): two-component system, OmpR family, response regulator BasR [K07771]
* tolC (LOC22_07300): outer membrane channel protein TolC [K12340]
* pagP (LOC22_02360): lipid IV(A) palmitoyltransferase PagP [K12973; EC 2.3.1.251]
* pagP (LOC22_16765): lipid IV(A) palmitoyltransferase PagP [K12973; EC 2.3.1.251]
* eptB (LOC22_11995): kdo(2)-lipid A phosphoethanolamine 7''-transferase [K12975; EC 2.7.8.42]
* marA (LOC22_21145): AraC family transcriptional regulator, mar-sox-rob regulon activator [K13632]
* LOC22_11045: efflux RND transporter permease subunit [K18138]
* acrB (LOC22_15985): multidrug efflux RND transporter permease subunit AcrB [K18138]
* LOC22_16365: efflux RND transporter permease subunit [K18138]
* sapA (LOC22_00230): peptide ABC transporter substrate-binding protein SapA [K19226]
* sapB (LOC22_00235): putrescine ABC transporter permease SapB [K19227]
* sapC (LOC22_00240): peptide ABC transporter permease SapC [K19228]
* sapD (LOC22_00245): peptide ABC transporter ATP-binding protein SapD [K19229]
* sapF (LOC22_00250): peptide ABC transporter ATP-binding protein SapF [K19230]

Name of this pathway: Cationic antimicrobial peptide (CAMP) resistance - Enterobacter sp. AN-K1
KEGG pathway enk01503
Class: Human Diseases > Drug resistance: antimicrobial
